Pathway: Nucleotide excision repair - Methanobrevibacter sp. TLL-48-HuF1
KEGG pathway metv03420
Organism: Methanobrevibacter sp. TLL-48-HuF1 (Prokaryotes > Archaea > Methanobacteriota > Methanobrevibacter)
Derived from the reference map by orthology, which does not show that the pathway is active here.
Class: Genetic Information Processing > Replication and repair

## Genes
  uvrA (K4897_08785): excinuclease ABC subunit UvrA [K03701]
  uvrB (K4897_08770): excinuclease ABC subunit UvrB [K03702]
  uvrC (K4897_00010): excinuclease ABC subunit UvrC [K03703]
  K4897_00980: DEAD/DEAH box helicase [K03657; EC 5.6.2.4]
  K4897_04665: replication protein A [K07466]
  pcn (K4897_05730): proliferating cell nuclear antigen (pcna) [K04802]
  K4897_03795: ATP-dependent DNA ligase [K10747; EC 6.5.1.1, 6.5.1.6, 6.5.1.7]
